Organism: Bos taurus
Category: Metabolic

## Summary
A triglyceride (TG, triacylglycerol, TAG, or triacylglyceride) is an ester derived from glycerol and three fatty acids. Triglycerides are the main constituents of body fat in humans and other animals, as well as vegetable fat. They are also present in the blood to enable the bidirectional transference of adipose fat and blood glucose from the liver, and are a major component of human skin oils (Wikipedia). De novo biosynthesis of triglycerides is also known as the phosphatidic acid pathway, and it is mainly associated with the liver and adipose tissue. All membrane-localized enzymes are coloured dark green in the image. First, dihydroxyacetone phosphate (or glycerone phosphate) from glycolysis is used by the cytosolic enzyme glycerol-3-phosphate dehydrogenase [NAD(+)] to synthesize sn-glycerol 3-phosphate. Second, the mitochondrial outer membrane enzyme glycerol-3-phosphate acyltransferase esterifies an acyl-group to the sn-1 position of sn-glycerol 3-phosphate to form 1-acyl-sn-glycerol 3-phosphate (lysophosphatidic acid or LPA). The next three steps are localized to the endoplasmic reticulum membrane. The enzyme 1-acyl-sn-glycerol-3-phosphate acyltransferase converts LPA into phosphatidic acid (1,2-diacyl-sn-glycerol 3-phosphate) by esterifying an acyl-group to the sn-2 position of the glycerol backbone. Next, magnesium-dependent phosphatidate phosphatase catalyzes the conversion of phosphatidic acid into diacylglycerol. Last, the enzyme diacylglycerol O-acyltransferase synthesizes triacylglycerol from diacylglycerol and a fatty acyl-CoA.

## Steps
1. NADH + Dihydroxyacetone phosphate + Hydrogen Ion => NAD + Glycerol 3-phosphate; catalysed by Glycerol-3-phosphate dehydrogenase [NAD(+)], cytoplasmic (GPD1)
2. Osbondoyl-CoA + Glycerol 3-phosphate => Coenzyme A + LPA(22:5(4Z,7Z,10Z,13Z,16Z)/0:0); catalysed by Dihydroxyacetone phosphate acyltransferase (GNPAT)
3. Transport: LPA(22:5(4Z,7Z,10Z,13Z,16Z)/0:0) [Mitochondrial Outer Membrane] => LPA(22:5(4Z,7Z,10Z,13Z,16Z)/0:0) [Endoplasmic Reticulum Membrane]
4. Osbondoyl-CoA + LPA(22:5(4Z,7Z,10Z,13Z,16Z)/0:0) => Coenzyme A + PA(22:5(4Z,7Z,10Z,13Z,16Z)/22:5(4Z,7Z,10Z,13Z,16Z)); catalysed by 1-acyl-sn-glycerol-3-phosphate acyltransferase alpha (AGPAT1)
5. Water + PA(22:5(4Z,7Z,10Z,13Z,16Z)/22:5(4Z,7Z,10Z,13Z,16Z)) => Phosphate + DG(22:5(4Z,7Z,10Z,13Z,16Z)/22:5(4Z,7Z,10Z,13Z,16Z)/0:0); catalysed by Lipin 1 (LPIN1)
6. Clupanodonoyl-CoA + DG(22:5(4Z,7Z,10Z,13Z,16Z)/22:5(4Z,7Z,10Z,13Z,16Z)/0:0) => Coenzyme A + TG(22:5(4Z,7Z,10Z,13Z,16Z)/22:5(4Z,7Z,10Z,13Z,16Z)/22:5(7Z,10Z,13Z,16Z,19Z)); catalysed by Diacylglycerol O-acyltransferase 1 (DGAT1)

## Linked pathways
Glycolysis via Dihydroxyacetone phosphate

## Proteins
Glycerol-3-phosphate dehydrogenase [NAD(+)], cytoplasmic (GPD1, Q5EA88); Dihydroxyacetone phosphate acyltransferase (GNPAT, A4IF87); Lipin 1 (LPIN1, E1BPE8); Diacylglycerol O-acyltransferase 1 (DGAT1, Q8MK44); 1-acyl-sn-glycerol-3-phosphate acyltransferase alpha (AGPAT1, Q95JH2)

## Metabolites
Clupanodonoyl-CoA; Coenzyme A; DG(22:5(4Z,7Z,10Z,13Z,16Z)/22:5(4Z,7Z,10Z,13Z,16Z)/0:0); Dihydroxyacetone phosphate; Glycerol 3-phosphate; Hydrogen Ion; LPA(22:5(4Z,7Z,10Z,13Z,16Z)/0:0); NAD; NADH; Osbondoyl-CoA; PA(22:5(4Z,7Z,10Z,13Z,16Z)/22:5(4Z,7Z,10Z,13Z,16Z)); Phosphate; TG(22:5(4Z,7Z,10Z,13Z,16Z)/22:5(4Z,7Z,10Z,13Z,16Z)/22:5(7Z,10Z,13Z,16Z,19Z)); Water

Pathway: De Novo Triacylglycerol Biosynthesis TG(22:5(4Z,7Z,10Z,13Z,16Z)/22:5(4Z,7Z,10Z,13Z,16Z)/22:5(7Z,10Z,13Z,16Z,19Z)) (SMP0077117, PW078133)